Inositol phosphate metabolism in Escherichia coli 042
Subsystem of Escherichia coli 042 (maitevs/proyecto_redes), a genome-scale metabolic model of Escherichia coli 042. It holds 10 reactions and 10 genes.
The model file names no subsystems; reactions are grouped by the subsystem or pathway that their identifiers have in BiGG, VMH, KEGG or MetaCyc, so a group may be only a fragment of its pathway.

reaction | equation | compartment | EC | gene rule | PMID
MI145PK: Inositol-1, 4, 5-Trisphosphate 3-Kinase | ATP-energy + 1D-myo-inositol 1,4,5-trisphosphate(6-) -> ADP + H+ + 1D-myo-inositol 1,3,4,5-tetrakisphosphate(8-) | cytosol | - | EC042_RS05275 or WP_000570554.1 | -
MI1345PP: Inositol-1, 3, 4, 5-Trisphosphate 5-Phosphatase | H2O + 1D-myo-inositol 1,3,4,5-tetrakisphosphate(8-) -> 1D-myo-inositol 1,3,4-trisphosphate(6-) + phosphate | cytosol | - | WP_000589477.1 | -
MI145PP: Inositol-1, 4, 5-Trisphosphate 5-Phosphatase | H2O + 1D-myo-inositol 1,4,5-trisphosphate(6-) -> (1R,2R,3R,4R,5R,6S)-2,3,5,6-tetrahydroxy-4-(phosphonatooxy)cyclohexyl phosphate + phosphate | cytosol | - | WP_000589477.1 | -
MI34PP: Inositol-3, 4-Bisphosphate 4-Phosphatase | H2O + 1D-myo-Inositol 3,4-bisphosphate -> 1D-myo-inositol 3-phosphate(2-) + phosphate | cytosol | 3.1.3.66 | EC042_RS25050 | -
MI3PP: Myo-Inositol 3-Phosphatase | H2O + 1D-myo-inositol 3-phosphate(2-) -> Myo-inositol + phosphate | cytosol | 3.1.3.25 | EC042_RS14635 | -
MI4PP: Myo-Inositol 4-Phosphatase | H2O + 1D-myo-inositol 4-phosphate(2-) -> Myo-inositol + phosphate | cytosol | 3.1.3.25 | EC042_RS14635 | -
HMR_6549: 1-Phosphatidyl-1D-Myo-Inositol-3, 4-Bisphosphate 4-Phosphohydrolase | H2O + 1-phosphatidyl-1D-myo-inositol 3,4-bisphosphate(5-) -> 1-phosphatidyl-1D-myo-inositol 3-phosphate(3-) + phosphate | cytosol | - | EC042_RS25050 | -
MINOHPPH: Myo-Inositol-hexakisphosphate 6-phosphohydrolase | H2O + Myo-inositol hexakisphosphate(12-) <-> Myo-inositol 1,3,4,5,6-pentakisphosphate(10-) + phosphate | cytosol | - | EC042_RS26090 or WP_001132956.1 | -
PMIPPT: ATP:1-phosphatidyl-1D-myo-inositol-4-phosphate 5-phosphotransferase | ATP-energy + 1-phosphatidyl-1D-myo-inositol 4-phosphate(3-) <-> ADP + H+ + Phosphatidylinositol 4,5-bisphosphate | cytosol | - | WP_000193393.1 or WP_000818618.1 | -
PITPPH: Phosphatidylinositol-3,4,5-trisphosphate 3-phosphohydrolase | H2O + 1-phosphatidyl-1D-myo-inositol 3,4,5-trisphosphate(7-) <-> Phosphatidylinositol 4,5-bisphosphate + phosphate | cytosol | - | WP_000949110.1 | -